2702.177 (emmamglass/bacterialvaginosis_interactions): Exchange and demand reactions
Organism: Gardnerella vaginalis
74 reactions.

Boundary reactions, extracellular, both ways: L-ala-L-gln; 3-Methyl-2-oxobutanoate; Sulfate; L-alanine-D-glutamate-meso-2,6-diaminoheptanedioate-D-alanine; Oxaloacetate; Ala-Ala; Cl-; Dethiobiotin; Tetrathionate; fructoselysine; L-ala-L-his; Sphinganine 1-phosphate; Na+; K+; Tetradecenoyl-CoA; TPP; Co3+; Trithionate; Selenocysteine; 3-Oxalomalate; Acetyl-ACP; hexadecanoyl-acp; Mg; L-met-L-ala; Supraene; Celloheptaose; UDP-N-acetylglucosamine; Selenite; Catechol; 3MOP; Malonyl-CoA; Farnesyldiphosphate; Farnesylfarnesylgeraniol; Citrate; 5-Methyltetrahydrofolate; dAMP; fe3; tetracosanoate; Ca2+; Quinolinate; Mn2+; L-ala-L-leu; L-Prolinylglycine; FADH2; methymenaquinol 7; Sulfite; O2; H2O; H+; Ubiquinol-8; L-Alanine; L-Arginine; L-Asparagine; L-Aspartate; L-Cysteine; L-Glutamine; L-Glutamate; Glycine; L-Histidine; L-Isoleucine; L-Leucine; L-Lysine; L-Methionine; L-Phenylalanine; L-Proline; L-Serine; L-Threonine; L-Tryptophan; L-Tyrosine; L-Valine; D-Glucose; Co2+; Fe2+.

Boundary reactions, cytosol, leaves the system: Biomass.